Pathway: Metabolic pathways - Phytobacter sp. MRY16-398 (part 3 of 10)
KEGG pathway mety01100
Organism: Phytobacter sp. MRY16-398 (Prokaryotes > Bacteria > Enterobacteria > Phytobacter)
Derived from the reference map by orthology, which does not show that the pathway is active here.

[Pimeloyl-ACP biosynthesis, BioC-BioH pathway, malonyl-ACP => pimeloyl-ACP (module M00572, complete in this genome)]
Step 1: Malonyl-[acyl-carrier protein] <=> Malonyl-[acp] methyl ester. S-Adenosyl-L-methionine + Malonyl-[acyl-carrier protein] <=> S-Adenosyl-L-homocysteine + Malonyl-[acp] methyl ester (R09543, EC 2.1.1.197). Catalysed by malonyl-CoA O-methyltransferase: bioC (MRY16398_39940).
Step 2: Malonyl-[acp] methyl ester <=> 3-Ketoglutaryl-[acp] methyl ester. Malonyl-[acp] methyl ester + Malonyl-[acyl-carrier protein] <=> 3-Ketoglutaryl-[acp] methyl ester + CO2 + Acyl-carrier protein (R10115, EC 2.3.1.179, 2.3.1.41). Catalysed by 3-oxoacyl-[acyl-carrier-protein] synthase I: MRY16398_15760; 3-oxoacyl-[acyl-carrier-protein] synthase II: MRY16398_21340, fabF2.
Step 3: 3-Ketoglutaryl-[acp] methyl ester <=> 3-Hydroxyglutaryl-[acp] methyl ester. 3-Ketoglutaryl-[acp] methyl ester + NADPH + H+ <=> 3-Hydroxyglutaryl-[acp] methyl ester + NADP+ (R10116, EC 1.1.1.100). Catalysed by 3-oxoacyl-[acyl-carrier protein] reductase: MRY16398_05500, MRY16398_20300, fabG, MRY16398_41420.
Step 4: 3-Hydroxyglutaryl-[acp] methyl ester <=> Enoylglutaryl-[acp] methyl ester. 3-Hydroxyglutaryl-[acp] methyl ester <=> Enoylglutaryl-[acp] methyl ester + H2O (R10117, EC 4.2.1.59). Catalysed by 3-hydroxyacyl-[acyl-carrier-protein] dehydratase: fabZ.
Step 5: Enoylglutaryl-[acp] methyl ester <=> Glutaryl-[acp] methyl ester. Enoylglutaryl-[acp] methyl ester + NADPH + H+ <=> Glutaryl-[acp] methyl ester + NADP+ (R10118, EC 1.3.1.10). Catalysed by enoyl-[acyl-carrier protein] reductase I: fabI.
Step 6: Glutaryl-[acp] methyl ester <=> 3-Ketopimeloyl-[acp] methyl ester. Glutaryl-[acp] methyl ester + Malonyl-[acyl-carrier protein] <=> 3-Ketopimeloyl-[acp] methyl ester + CO2 + Acyl-carrier protein (R10119, EC 2.3.1.179, 2.3.1.41). Catalysed by 3-oxoacyl-[acyl-carrier-protein] synthase I: MRY16398_15760; 3-oxoacyl-[acyl-carrier-protein] synthase II: MRY16398_21340, fabF2.
Step 7: 3-Ketopimeloyl-[acp] methyl ester <=> 3-Hydroxypimeloyl-[acp] methyl ester. 3-Ketopimeloyl-[acp] methyl ester + NADPH + H+ <=> 3-Hydroxypimeloyl-[acp] methyl ester + NADP+ (R10120, EC 1.1.1.100). Catalysed by 3-oxoacyl-[acyl-carrier protein] reductase: MRY16398_05500, MRY16398_20300, fabG, MRY16398_41420.
Step 8: 3-Hydroxypimeloyl-[acp] methyl ester <=> Enoylpimeloyl-[acp] methyl ester. 3-Hydroxypimeloyl-[acp] methyl ester <=> Enoylpimeloyl-[acp] methyl ester + H2O (R10121, EC 4.2.1.59). Catalysed by 3-hydroxyacyl-[acyl-carrier-protein] dehydratase: fabZ.
Step 9: Enoylpimeloyl-[acp] methyl ester <=> Pimeloyl-[acyl-carrier protein] methyl ester. Enoylpimeloyl-[acp] methyl ester + NADPH + H+ <=> Pimeloyl-[acyl-carrier protein] methyl ester + NADP+ (R10122, EC 1.3.1.10). Catalysed by enoyl-[acyl-carrier protein] reductase I: fabI.
Step 10: Pimeloyl-[acyl-carrier protein] methyl ester <=> Pimeloyl-[acyl-carrier protein]. Pimeloyl-[acyl-carrier protein] methyl ester + H2O <=> Pimeloyl-[acyl-carrier protein] + Methanol (R09725, EC 3.1.1.85). Catalysed by pimeloyl-[acyl-carrier protein] methyl ester esterase: bioH (MRY16398_03840).

[Riboflavin biosynthesis, plants and bacteria, GTP => riboflavin/FMN/FAD (module M00125, complete in this genome)]
Step 1: GTP <=> 2,5-Diamino-6-(5-phospho-D-ribosylamino)pyrimidin-4(3H)-one. GTP + 4 H2O <=> Formate + 2,5-Diamino-6-(5-phospho-D-ribosylamino)pyrimidin-4(3H)-one + 2 Orthophosphate (R00425, EC 3.5.4.25). Catalysed by GTP cyclohydrolase II: ribA (MRY16398_30510).
Step 2: 2,5-Diamino-6-(5-phospho-D-ribosylamino)pyrimidin-4(3H)-one <=> 5-Amino-6-(5'-phosphoribosylamino)uracil. 2,5-Diamino-6-(5-phospho-D-ribosylamino)pyrimidin-4(3H)-one + H2O <=> 5-Amino-6-(5'-phosphoribosylamino)uracil + Ammonia (R03459, EC 3.5.4.26). Catalysed by diaminohydroxyphosphoribosylaminopyrimidine deaminase / 5-amino-6-(5-phosphoribosylamino)uracil reductase: MRY16398_44300.
Step 3: 5-Amino-6-(5'-phosphoribosylamino)uracil <=> 5-Amino-6-(5'-phospho-D-ribitylamino)uracil. 5-Amino-6-(5'-phospho-D-ribitylamino)uracil + NADP+ <=> 5-Amino-6-(5'-phosphoribosylamino)uracil + NADPH + H+ (R03458, EC 1.1.1.193). Catalysed by diaminohydroxyphosphoribosylaminopyrimidine deaminase / 5-amino-6-(5-phosphoribosylamino)uracil reductase: MRY16398_44300.
Step 4: 5-Amino-6-(5'-phospho-D-ribitylamino)uracil <=> 5-Amino-6-(1-D-ribitylamino)uracil. 5-Amino-6-(5'-phospho-D-ribitylamino)uracil + H2O <=> 5-Amino-6-(1-D-ribitylamino)uracil + Orthophosphate (R07280, EC 3.1.3.104). Catalysed by FMN hydrolase / 5-amino-6-(5-phospho-D-ribitylamino)uracil phosphatase: MRY16398_54340.
Step 5: New starting compound: D-Ribulose 5-phosphate <=> L-3,4-Dihydroxybutan-2-one 4-phosphate. D-Ribulose 5-phosphate <=> L-3,4-Dihydroxybutan-2-one 4-phosphate + Formate (R07281, EC 4.1.99.12). Catalysed by 3,4-dihydroxy 2-butanone 4-phosphate synthase: ribB (MRY16398_07310).
Step 6: 5-Amino-6-(1-D-ribitylamino)uracil + L-3,4-Dihydroxybutan-2-one 4-phosphate <=> 6,7-Dimethyl-8-(D-ribityl)lumazine. 5-Amino-6-(1-D-ribitylamino)uracil + L-3,4-Dihydroxybutan-2-one 4-phosphate <=> 6,7-Dimethyl-8-(D-ribityl)lumazine + 2 H2O + Orthophosphate (R04457, EC 2.5.1.78). Catalysed by 6,7-dimethyl-8-ribityllumazine synthase: ribH (MRY16398_44290).
Step 7: 6,7-Dimethyl-8-(D-ribityl)lumazine <=> Riboflavin. 2 6,7-Dimethyl-8-(D-ribityl)lumazine <=> Riboflavin + 5-Amino-6-(1-D-ribitylamino)uracil (R00066, EC 2.5.1.9). Catalysed by riboflavin synthase: MRY16398_23440.
Step 8: Riboflavin <=> FMN. ATP + Riboflavin <=> ADP + FMN (R00549, EC 2.7.1.26). Catalysed by riboflavin kinase / FMN adenylyltransferase: ribF (MRY16398_48000).
Step 9: FMN <=> FAD. ATP + FMN <=> Diphosphate + FAD (R00161, EC 2.7.7.2). Catalysed by riboflavin kinase / FMN adenylyltransferase: ribF.

[Menaquinone biosynthesis, chorismate (+ polyprenyl-PP) => menaquinol (module M00116, complete in this genome)]
Step 1: Chorismate <=> Isochorismate (R01717, EC 5.4.4.2). Catalysed by isochorismate synthase: entC (MRY16398_41490); menaquinone-specific isochorismate synthase: menF (MRY16398_16330).
Step 2: Isochorismate <=> 2-Succinyl-5-enolpyruvyl-6-hydroxy-3-cyclohexene-1-carboxylate. Isochorismate + 2-Oxoglutarate <=> 2-Succinyl-5-enolpyruvyl-6-hydroxy-3-cyclohexene-1-carboxylate + CO2 (R08165, EC 2.2.1.9). Catalysed by 2-succinyl-5-enolpyruvyl-6-hydroxy-3-cyclohexene-1-carboxylate synthase: menD (MRY16398_16340).
Step 3: 2-Succinyl-5-enolpyruvyl-6-hydroxy-3-cyclohexene-1-carboxylate <=> (1R,6R)-6-Hydroxy-2-succinylcyclohexa-2,4-diene-1-carboxylate. 2-Succinyl-5-enolpyruvyl-6-hydroxy-3-cyclohexene-1-carboxylate <=> (1R,6R)-6-Hydroxy-2-succinylcyclohexa-2,4-diene-1-carboxylate + Pyruvate (R08166, EC 4.2.99.20). Catalysed by 2-succinyl-6-hydroxy-2,4-cyclohexadiene-1-carboxylate synthase: menH (MRY16398_16350).
Step 4: (1R,6R)-6-Hydroxy-2-succinylcyclohexa-2,4-diene-1-carboxylate <=> 2-Succinylbenzoate. 2-Succinylbenzoate + H2O <=> (1R,6R)-6-Hydroxy-2-succinylcyclohexa-2,4-diene-1-carboxylate (R04031, EC 4.2.1.113). Catalysed by o-succinylbenzoate synthase: menC (MRY16398_16370).
Step 5: 2-Succinylbenzoate <=> 2-Succinylbenzoyl-CoA. ATP + 2-Succinylbenzoate + CoA <=> AMP + Diphosphate + 2-Succinylbenzoyl-CoA (R04030, EC 6.2.1.26). Catalysed by o-succinylbenzoate---CoA ligase: menE (MRY16398_16380).
Step 6: 2-Succinylbenzoyl-CoA <=> 1,4-Dihydroxy-2-naphthoyl-CoA. 2-Succinylbenzoyl-CoA <=> 1,4-Dihydroxy-2-naphthoyl-CoA + H2O (R07263, EC 4.1.3.36). Catalysed by naphthoate synthase: menB (MRY16398_16360).
Step 7: 1,4-Dihydroxy-2-naphthoyl-CoA <=> 1,4-Dihydroxy-2-naphthoate. 1,4-Dihydroxy-2-naphthoyl-CoA + H2O <=> 1,4-Dihydroxy-2-naphthoate + CoA (R07262, EC 3.1.2.28). Catalysed by 1,4-dihydroxy-2-naphthoyl-CoA hydrolase: menI (MRY16398_23240).
Step 8: 1,4-Dihydroxy-2-naphthoate + all-trans-Polyprenyl diphosphate <=> Demethylmenaquinol. all-trans-Polyprenyl diphosphate + 1,4-Dihydroxy-2-naphthoate <=> Demethylmenaquinol + Diphosphate + CO2 (R10757, EC 2.5.1.74). Catalysed by 1,4-dihydroxy-2-naphthoate polyprenyltransferase: menA (MRY16398_55240).
Step 9: Demethylmenaquinol <=> Menaquinol. Demethylmenaquinol + S-Adenosyl-L-methionine <=> Menaquinol + S-Adenosyl-L-homocysteine (R09736, EC 2.1.1.163). Catalysed by demethylmenaquinone methyltransferase / 2-methoxy-6-polyprenyl-1,4-benzoquinol methylase: ubiE (MRY16398_54080).

[Ubiquinone biosynthesis, prokaryotes, chorismate (+ polyprenyl-PP) => ubiquinol (module M00117, complete in this genome)]
Step 1: Chorismate <=> 4-Hydroxybenzoate. 4-Hydroxybenzoate + Pyruvate <=> Chorismate (R01302, EC 4.1.3.40). Catalysed by chorismate lyase: ubiC (MRY16398_53170).
Step 2: 4-Hydroxybenzoate + all-trans-Polyprenyl diphosphate <=> 4-Hydroxy-3-polyprenylbenzoate. all-trans-Polyprenyl diphosphate + 4-Hydroxybenzoate <=> 4-Hydroxy-3-polyprenylbenzoate + Diphosphate (R05000, EC 2.5.1.39). Catalysed by 4-hydroxybenzoate polyprenyltransferase: ubiA (MRY16398_53160).
Step 3: 4-Hydroxy-3-polyprenylbenzoate <=> 2-Polyprenylphenol. 2-Polyprenylphenol + CO2 <=> 4-Hydroxy-3-polyprenylbenzoate (R04985, EC 4.1.1.98). Catalysed by 4-hydroxy-3-polyprenylbenzoate decarboxylase: ubiD (MRY16398_54000); flavin prenyltransferase: MRY16398_09310, MRY16398_10620, ubiX (MRY16398_15890).
Step 4: 2-Polyprenylphenol <=> 2-Polyprenyl-6-hydroxyphenol. 2-Polyprenylphenol + NADPH + H+ + Oxygen <=> 2-Polyprenyl-6-hydroxyphenol + NADP+ + H2O (R08768, EC 1.14.13.240). Catalysed by 2-polyprenylphenol 6-hydroxylase: MRY16398_09110.
Step 5: 2-Polyprenyl-6-hydroxyphenol <=> 2-Polyprenyl-6-methoxyphenol. 2-Polyprenyl-6-hydroxyphenol + S-Adenosyl-L-methionine <=> 2-Polyprenyl-6-methoxyphenol + S-Adenosyl-L-homocysteine (R08769, EC 2.1.1.222). Catalysed by 2-polyprenyl-6-hydroxyphenyl methylase / 3-demethylubiquinone-9 3-methyltransferase: ubiG (MRY16398_16540).
Step 6: 2-Polyprenyl-6-methoxyphenol <=> 2-Methoxy-6-all-trans-polyprenyl-1,4-benzoquinol. 2-Polyprenyl-6-methoxyphenol + Oxygen <=> 2-Methoxy-6-all-trans-polyprenyl-1,4-benzoquinol + H2O (R12658, EC 1.14.13.-). Catalysed by 2-octaprenyl-6-methoxyphenol hydroxylase: MRY16398_09100.
Step 7: 2-Methoxy-6-all-trans-polyprenyl-1,4-benzoquinol <=> 5-Methoxy-2-methyl-3-(all-trans-polyprenyl)benzene-1,4-diol. S-Adenosyl-L-methionine + 2-Methoxy-6-all-trans-polyprenyl-1,4-benzoquinol <=> S-Adenosyl-L-homocysteine + 5-Methoxy-2-methyl-3-(all-trans-polyprenyl)benzene-1,4-diol (R09737, EC 2.1.1.201). Catalysed by demethylmenaquinone methyltransferase / 2-methoxy-6-polyprenyl-1,4-benzoquinol methylase: ubiE.
Step 8: 5-Methoxy-2-methyl-3-(all-trans-polyprenyl)benzene-1,4-diol <=> 3-Demethylubiquinol. 5-Methoxy-2-methyl-3-(all-trans-polyprenyl)benzene-1,4-diol + Reduced acceptor + Oxygen <=> 3-Demethylubiquinol + Acceptor + H2O (R12067, EC 1.14.99.60). Catalysed by 3-demethoxyubiquinol 3-hydroxylase: MRY16398_40710.
Step 9: 3-Demethylubiquinol <=> Ubiquinol. S-Adenosyl-L-methionine + 3-Demethylubiquinol <=> S-Adenosyl-L-homocysteine + Ubiquinol (R12657, EC 2.1.1.64). Catalysed by 2-polyprenyl-6-hydroxyphenyl methylase / 3-demethylubiquinone-9 3-methyltransferase: ubiG.

[C5 isoprenoid biosynthesis, non-mevalonate pathway (module M00096, complete in this genome)]
Step 1: D-Glyceraldehyde 3-phosphate + Pyruvate <=> 1-Deoxy-D-xylulose 5-phosphate. Pyruvate + D-Glyceraldehyde 3-phosphate <=> 1-Deoxy-D-xylulose 5-phosphate + CO2 (R05636, EC 2.2.1.7). Catalysed by 1-deoxy-D-xylulose-5-phosphate synthase: dxs (MRY16398_44240).
Step 2: 1-Deoxy-D-xylulose 5-phosphate <=> 2-C-Methyl-D-erythritol 4-phosphate. 2-C-Methyl-D-erythritol 4-phosphate + NADP+ <=> 1-Deoxy-D-xylulose 5-phosphate + NADPH + H+ (R05688, EC 1.1.1.267). Catalysed by 1-deoxy-D-xylulose-5-phosphate reductoisomerase: dxr (MRY16398_46260).
Step 3: 2-C-Methyl-D-erythritol 4-phosphate <=> 4-(Cytidine 5'-diphospho)-2-C-methyl-D-erythritol. 2-C-Methyl-D-erythritol 4-phosphate + CTP <=> 4-(Cytidine 5'-diphospho)-2-C-methyl-D-erythritol + Diphosphate (R05633, EC 2.7.7.60). Catalysed by 2-C-methyl-D-erythritol 4-phosphate cytidylyltransferase: ispD (MRY16398_10520).
Step 4: 4-(Cytidine 5'-diphospho)-2-C-methyl-D-erythritol <=> 2-Phospho-4-(cytidine 5'-diphospho)-2-C-methyl-D-erythritol. 4-(Cytidine 5'-diphospho)-2-C-methyl-D-erythritol + ATP <=> 2-Phospho-4-(cytidine 5'-diphospho)-2-C-methyl-D-erythritol + ADP (R05634, EC 2.7.1.148). Catalysed by 4-diphosphocytidyl-2-C-methyl-D-erythritol kinase: ispE (MRY16398_31270).
Step 5: 2-Phospho-4-(cytidine 5'-diphospho)-2-C-methyl-D-erythritol <=> 2-C-Methyl-D-erythritol 2,4-cyclodiphosphate. 2-Phospho-4-(cytidine 5'-diphospho)-2-C-methyl-D-erythritol <=> 2-C-Methyl-D-erythritol 2,4-cyclodiphosphate + CMP (R05637, EC 4.6.1.12). Catalysed by 2-C-methyl-D-erythritol 2,4-cyclodiphosphate synthase: ispF (MRY16398_10530).
Step 6: 2-C-Methyl-D-erythritol 2,4-cyclodiphosphate <=> 1-Hydroxy-2-methyl-2-butenyl 4-diphosphate. 2-C-Methyl-D-erythritol 2,4-cyclodiphosphate + 2 Reduced ferredoxin <=> 1-Hydroxy-2-methyl-2-butenyl 4-diphosphate + H2O + 2 Oxidized ferredoxin (R08689, EC 1.17.7.1). Catalysed by (E)-4-hydroxy-3-methylbut-2-enyl-diphosphate synthase: ispG (MRY16398_13790). Alternatively: 1-Hydroxy-2-methyl-2-butenyl 4-diphosphate + H2O + Oxidized flavodoxin <=> 2-C-Methyl-D-erythritol 2,4-cyclodiphosphate + Reduced flavodoxin (R10859, EC 1.17.7.3). Catalysed by (E)-4-hydroxy-3-methylbut-2-enyl-diphosphate synthase: ispG.
Step 7: 1-Hydroxy-2-methyl-2-butenyl 4-diphosphate <=> Isopentenyl diphosphate. 1-Hydroxy-2-methyl-2-butenyl 4-diphosphate + 2 Reduced ferredoxin + 2 H+ <=> Isopentenyl diphosphate + 2 Oxidized ferredoxin + H2O (R05884, EC 1.17.7.4). Catalysed by 4-hydroxy-3-methylbut-2-en-1-yl diphosphate reductase: ispH (MRY16398_47960).
Step 8: Isopentenyl diphosphate <=> Dimethylallyl diphosphate (R01123, EC 5.3.3.2). Catalysed by isopentenyl-diphosphate Delta-isomerase: idi (MRY16398_09290).

[Thiamine biosynthesis, prokaryotes, AIR (+ DXP/tyrosine) => TMP/TPP (module M00127, complete in this genome)]
Step 1: Sulfur-carrier protein <=> Adenylyl-[sulfur-carrier protein]. Sulfur-carrier protein + ATP <=> Adenylyl-[sulfur-carrier protein] + Diphosphate (R07459, EC 2.7.7.73). Catalysed by sulfur carrier protein ThiS adenylyltransferase: MRY16398_53680.
Step 2: Adenylyl-[sulfur-carrier protein] <=> Thiocarboxy-[sulfur-carrier protein]. [Enzyme]-S-sulfanylcysteine + Adenylyl-[sulfur-carrier protein] + Reduced acceptor <=> AMP + Thiocarboxy-[sulfur-carrier protein] + [Enzyme]-cysteine + Acceptor (R07461, EC 2.8.1.4). Catalysed by tRNA uracil 4-sulfurtransferase: thiI (MRY16398_44210).
Step 3: New starting compound: L-Tyrosine <=> Iminoglycine. L-Tyrosine + S-Adenosyl-L-methionine + Reduced acceptor <=> Iminoglycine + 4-Cresol + 5'-Deoxyadenosine + L-Methionine + Acceptor (R10246, EC 4.1.99.19). Catalysed by 2-iminoacetate synthase: thiH (MRY16398_53710).
Step 4: 1-Deoxy-D-xylulose 5-phosphate + Iminoglycine + Thiocarboxy-[sulfur-carrier protein] <=> 2-[(2R,5Z)-2-Carboxy-4-methylthiazol-5(2H)-ylidene]ethyl phosphate. 1-Deoxy-D-xylulose 5-phosphate + Iminoglycine + Thiocarboxy-[sulfur-carrier protein] <=> 2-[(2R,5Z)-2-Carboxy-4-methylthiazol-5(2H)-ylidene]ethyl phosphate + Sulfur-carrier protein + 2 H2O (R10247, EC 2.8.1.10). Catalysed by thiazole synthase: thiG (MRY16398_53700).
Step 5: 2-[(2R,5Z)-2-Carboxy-4-methylthiazol-5(2H)-ylidene]ethyl phosphate <=> 2-(2-Carboxy-4-methylthiazol-5-yl)ethyl phosphate. Reaction R09977. No gene is listed for this step.
Step 6: New starting compound: Aminoimidazole ribotide <=> 4-Amino-2-methyl-5-(phosphooxymethyl)pyrimidine. Aminoimidazole ribotide + S-Adenosyl-L-methionine <=> 4-Amino-2-methyl-5-(phosphooxymethyl)pyrimidine + 5'-Deoxyadenosine + L-Methionine + Formate + CO (R03472, EC 4.1.99.17). Catalysed by phosphomethylpyrimidine synthase: thiC (MRY16398_53660).
Step 7: 4-Amino-2-methyl-5-(phosphooxymethyl)pyrimidine <=> 4-Amino-5-hydroxymethyl-2-methylpyrimidine diphosphate. ATP + 4-Amino-2-methyl-5-(phosphooxymethyl)pyrimidine <=> ADP + 4-Amino-5-hydroxymethyl-2-methylpyrimidine diphosphate (R04509, EC 2.7.4.7). Catalysed by hydroxymethylpyrimidine/phosphomethylpyrimidine kinase: MRY16398_17590.
Step 8: 4-Amino-5-hydroxymethyl-2-methylpyrimidine diphosphate + 2-(2-Carboxy-4-methylthiazol-5-yl)ethyl phosphate <=> Thiamin monophosphate. 4-Amino-5-hydroxymethyl-2-methylpyrimidine diphosphate + 2-(2-Carboxy-4-methylthiazol-5-yl)ethyl phosphate <=> Thiamin monophosphate + Diphosphate + CO2 (R10712, EC 2.5.1.3). Catalysed by thiamine-phosphate pyrophosphorylase: thiE (MRY16398_53670).
Step 9: Thiamin monophosphate <=> Thiamin diphosphate. ATP + Thiamin monophosphate <=> ADP + Thiamin diphosphate (R00617, EC 2.7.4.16). Catalysed by thiamine-monophosphate kinase: thiL (MRY16398_44270).

[Deoxyribonucleotide biosynthesis, ADP/GDP/CDP/UDP => dATP/dGTP/dCTP/dUTP (module M00053, complete in this genome)]
Step 1: ADP <=> dADP. dADP + Thioredoxin disulfide + H2O <=> Thioredoxin + ADP (R02017, EC 1.17.4.1). Catalysed by ribonucleoside-diphosphate reductase alpha chain: MRY16398_11490, MRY16398_16530; ribonucleoside-diphosphate reductase beta chain: MRY16398_11480, MRY16398_16520.
Step 2: dADP <=> dATP. ATP + dADP <=> ADP + dATP (R01137, EC 2.7.4.6). Catalysed by nucleoside-diphosphate kinase: ndk (MRY16398_13760).
Step 3: New starting compound: GDP <=> dGDP. dGDP + Thioredoxin disulfide + H2O <=> GDP + Thioredoxin (R02019, EC 1.17.4.1). Catalysed by ribonucleoside-diphosphate reductase alpha chain: MRY16398_11490, MRY16398_16530; ribonucleoside-diphosphate reductase beta chain: MRY16398_11480, MRY16398_16520.
Step 4: dGDP <=> dGTP. ATP + dGDP <=> ADP + dGTP (R01857, EC 2.7.4.6). Catalysed by nucleoside-diphosphate kinase: ndk.
Step 5: New starting compound: CDP <=> dCDP. dCDP + Thioredoxin disulfide + H2O <=> Thioredoxin + CDP (R02024, EC 1.17.4.1). Catalysed by ribonucleoside-diphosphate reductase alpha chain: MRY16398_11490, MRY16398_16530; ribonucleoside-diphosphate reductase beta chain: MRY16398_11480, MRY16398_16520.
Step 6: dCDP <=> dCTP. ATP + dCDP <=> ADP + dCTP (R02326, EC 2.7.4.6). Catalysed by nucleoside-diphosphate kinase: ndk.
Step 7: New starting compound: UDP <=> dUDP. dUDP + Thioredoxin disulfide + H2O <=> Thioredoxin + UDP (R02018, EC 1.17.4.1). Catalysed by ribonucleoside-diphosphate reductase alpha chain: MRY16398_11490, MRY16398_16530; ribonucleoside-diphosphate reductase beta chain: MRY16398_11480, MRY16398_16520.
Step 8: dUDP <=> dUTP. ATP + dUDP <=> ADP + dUTP (R02331, EC 2.7.4.6). Catalysed by nucleoside-diphosphate kinase: ndk.

[Gluconeogenesis, oxaloacetate => fructose-6P (module M00003, complete in this genome)]
Step 1: Oxaloacetate <=> Phosphoenolpyruvate. ATP + Oxaloacetate <=> ADP + Phosphoenolpyruvate + CO2 (R00341, EC 4.1.1.49). Catalysed by phosphoenolpyruvate carboxykinase (ATP): pckA (MRY16398_03930).
Step 2: Phosphoenolpyruvate <=> 2-Phospho-D-glycerate. Reaction R00658 (eno), as in step 9 of module M00001.
Step 3: 2-Phospho-D-glycerate <=> 3-Phospho-D-glycerate. Reaction R01518 (gpmA, gpmI, MRY16398_23290, gpmB), as in step 8 of module M00001.
Step 4: 3-Phospho-D-glycerate <=> 3-Phospho-D-glyceroyl phosphate. Reaction R01512 (pgk), as in step 7 of module M00001.
Step 5: 3-Phospho-D-glyceroyl phosphate <=> D-Glyceraldehyde 3-phosphate. Reaction R01061 (MRY16398_22050, MRY16398_28670, MRY16398_29900), as in step 6 of module M00001.
Step 6: D-Glyceraldehyde 3-phosphate <=> Glycerone phosphate. Reaction R01015 (tpiA), as in step 5 of module M00001.
Step 7: Glycerone phosphate + D-Glyceraldehyde 3-phosphate <=> D-Fructose 1,6-bisphosphate. Reaction R01068 (MRY16398_00950, MRY16398_00960, MRY16398_08980, MRY16398_52140, fba, MRY16398_17600), as in step 4 of module M00001.
Step 8: D-Fructose 1,6-bisphosphate <=> D-Fructose 6-phosphate. D-Fructose 1,6-bisphosphate + H2O <=> D-Fructose 6-phosphate + Orthophosphate (R00762, EC 3.1.3.11). Catalysed by fructose-1,6-bisphosphatase II: glpX (MRY16398_55290); fructose-1,6-bisphosphatase I: fbp (MRY16398_50220).

[Siroheme biosynthesis, glutamyl-tRNA => siroheme (module M00846, complete in this genome)]
Step 1: L-Glutamyl-tRNA(Glu) <=> (S)-4-Amino-5-oxopentanoate. Reaction R04109 (hemA), as in step 2 of module M00121.
Step 2: (S)-4-Amino-5-oxopentanoate <=> 5-Aminolevulinate. Reaction R02272 (hemL), as in step 3 of module M00121.
Step 3: 5-Aminolevulinate <=> Porphobilinogen. Reaction R00036 (MRY16398_44780), as in step 4 of module M00121.
Step 4: Porphobilinogen <=> Hydroxymethylbilane. Reaction R00084 (hemC), as in step 5 of module M00121.
Step 5: Hydroxymethylbilane <=> Uroporphyrinogen III. Reaction R03165 (MRY16398_54430), as in step 6 of module M00121.
Step 6: Uroporphyrinogen III <=> Precorrin 2. 2 S-Adenosyl-L-methionine + Uroporphyrinogen III <=> 2 S-Adenosyl-L-homocysteine + Precorrin 2 (R03194, EC 2.1.1.107). Catalysed by uroporphyrin-III C-methyltransferase / precorrin-2 dehydrogenase / sirohydrochlorin ferrochelatase: cysG (MRY16398_04170), cysG (MRY16398_10460); uroporphyrin-III C-methyltransferase: cobA (MRY16398_18400); uroporphyrin-III C-methyltransferase: MRY16398_54440.
Step 7: Precorrin 2 <=> Sirohydrochlorin. Precorrin 2 + NAD+ <=> Sirohydrochlorin + NADH + H+ (R03947, EC 1.3.1.76). Catalysed by uroporphyrin-III C-methyltransferase / precorrin-2 dehydrogenase / sirohydrochlorin ferrochelatase: cysG.
Step 8: Sirohydrochlorin <=> Siroheme. Siroheme + 2 H+ <=> Fe2+ + Sirohydrochlorin (R02864, EC 4.99.1.4). Catalysed by uroporphyrin-III C-methyltransferase / precorrin-2 dehydrogenase / sirohydrochlorin ferrochelatase: cysG.

[Ubiquinone biosynthesis, O2-independent, prokaryotes, chorismate (+ polyprenyl-PP) => ubiquinol (module M00989, complete in this genome)]
Step 1: Chorismate <=> 4-Hydroxybenzoate. Reaction R01302 (ubiC), as in step 1 of module M00117.
Step 2: 4-Hydroxybenzoate + all-trans-Polyprenyl diphosphate <=> 4-Hydroxy-3-polyprenylbenzoate. Reaction R05000 (ubiA), as in step 2 of module M00117.
Step 3: 4-Hydroxy-3-polyprenylbenzoate <=> 2-Polyprenylphenol. Reaction R04985 (ubiD, MRY16398_09310, MRY16398_10620, ubiX), as in step 3 of module M00117.
Step 4: 2-Polyprenylphenol <=> 2-Polyprenyl-6-hydroxyphenol. 2-Polyprenylphenol + Prephenate + Acceptor <=> 2-Polyprenyl-6-hydroxyphenol + Phenylpyruvate + CO2 + Reduced acceptor (R13439, EC 1.97.1.15). Catalysed by 2-(all-trans-polyprenyl)phenol 6-hydroxylase (prephenate) UbiU: MRY16398_06120; 2-(all-trans-polyprenyl)phenol 6-hydroxylase (prephenate) UbiV: MRY16398_06110.
Step 5: 2-Polyprenyl-6-hydroxyphenol <=> 2-Polyprenyl-6-methoxyphenol. Reaction R08769 (ubiG), as in step 5 of module M00117.
Step 6: 2-Polyprenyl-6-methoxyphenol <=> 2-Methoxy-6-all-trans-polyprenyl-1,4-benzoquinol. 2-Polyprenyl-6-methoxyphenol + Prephenate + Acceptor <=> 2-Methoxy-6-all-trans-polyprenyl-1,4-benzoquinol + Phenylpyruvate + CO2 + Reduced acceptor (R13440, EC 1.97.1.15). Catalysed by 2-(all-trans-polyprenyl)phenol 6-hydroxylase (prephenate) UbiU: MRY16398_06120; 2-(all-trans-polyprenyl)phenol 6-hydroxylase (prephenate) UbiV: MRY16398_06110.
Step 7: 2-Methoxy-6-all-trans-polyprenyl-1,4-benzoquinol <=> 5-Methoxy-2-methyl-3-(all-trans-polyprenyl)benzene-1,4-diol. Reaction R09737 (ubiE), as in step 7 of module M00117.
Step 8: 5-Methoxy-2-methyl-3-(all-trans-polyprenyl)benzene-1,4-diol <=> 3-Demethylubiquinol. 5-Methoxy-2-methyl-3-(all-trans-polyprenyl)benzene-1,4-diol + Prephenate + Acceptor <=> 3-Demethylubiquinol + Phenylpyruvate + CO2 + Reduced acceptor (R13441, EC 1.97.1.15). Catalysed by 2-(all-trans-polyprenyl)phenol 6-hydroxylase (prephenate) UbiU: MRY16398_06120; 2-(all-trans-polyprenyl)phenol 6-hydroxylase (prephenate) UbiV: MRY16398_06110.
Step 9: 3-Demethylubiquinol <=> Ubiquinol. Reaction R12657 (ubiG), as in step 9 of module M00117.

[PreQ1 biosynthesis, GTP => 7-Aminomethyl-7-deazaguanine (module M00988, complete in this genome)]
Step 1: GTP <=> Formamidopyrimidine nucleoside triphosphate. Reaction R00428 (folE), as in step 1 of module M00126.
Step 2: Formamidopyrimidine nucleoside triphosphate <=> 2,5-Diaminopyrimidine nucleoside triphosphate. Reaction R05046 (folE), as in step 2 of module M00126.
Step 3: 2,5-Diaminopyrimidine nucleoside triphosphate <=> 2,5-Diamino-6-(5'-triphosphoryl-3',4'-trihydroxy-2'-oxopentyl)-amino-4-oxopyrimidine. Reaction R05048 (folE), as in step 3 of module M00126.
Step 4: 2,5-Diamino-6-(5'-triphosphoryl-3',4'-trihydroxy-2'-oxopentyl)-amino-4-oxopyrimidine <=> 7,8-Dihydroneopterin 3'-triphosphate. Reaction R04639 (folE), as in step 4 of module M00126.
Step 5: 7,8-Dihydroneopterin 3'-triphosphate <=> 6-Carboxy-5,6,7,8-tetrahydropterin. 7,8-Dihydroneopterin 3'-triphosphate + H2O <=> 6-Carboxy-5,6,7,8-tetrahydropterin + Acetaldehyde + Triphosphate (R09959, EC 4.1.2.50). Catalysed by 6-pyruvoyltetrahydropterin/6-carboxytetrahydropterin synthase: ygcM (MRY16398_10330).
Step 6: 6-Carboxy-5,6,7,8-tetrahydropterin <=> 7-Carboxy-7-carbaguanine. 6-Carboxy-5,6,7,8-tetrahydropterin <=> 7-Carboxy-7-carbaguanine + Ammonia (R10002, EC 4.3.99.3). Catalysed by 7-carboxy-7-deazaguanine synthase: queE (MRY16398_10320).
Step 7: 7-Carboxy-7-carbaguanine <=> 7-Cyano-7-carbaguanine. 2 ATP + Ammonia + 7-Carboxy-7-carbaguanine <=> 2 AMP + 2 Diphosphate + 7-Cyano-7-carbaguanine (R09978, EC 6.3.4.20). Catalysed by 7-cyano-7-deazaguanine synthase: queC (MRY16398_43970).
Step 8: 7-Cyano-7-carbaguanine <=> 7-Aminomethyl-7-carbaguanine. 7-Aminomethyl-7-carbaguanine + 2 NADP+ <=> 7-Cyano-7-carbaguanine + 2 NADPH + 2 H+ (R07605, EC 1.7.1.13). Catalysed by 7-cyano-7-deazaguanine reductase: queF (MRY16398_10160).

[Shikimate pathway, phosphoenolpyruvate + erythrose-4P => chorismate (module M00022, complete in this genome)]
Step 1: Phosphoenolpyruvate + D-Erythrose 4-phosphate <=> 2-Dehydro-3-deoxy-D-arabino-heptonate 7-phosphate. Phosphoenolpyruvate + D-Erythrose 4-phosphate + H2O <=> 2-Dehydro-3-deoxy-D-arabino-heptonate 7-phosphate + Orthophosphate (R01826, EC 2.5.1.54). Catalysed by 3-deoxy-7-phosphoheptulonate synthase: MRY16398_12210, aroH (MRY16398_23160), MRY16398_40150.
Step 2: 2-Dehydro-3-deoxy-D-arabino-heptonate 7-phosphate <=> 3-Dehydroquinate. 2-Dehydro-3-deoxy-D-arabino-heptonate 7-phosphate <=> 3-Dehydroquinate + Orthophosphate (R03083, EC 4.2.3.4). Catalysed by 3-dehydroquinate synthase: aroB (MRY16398_04060).
Step 3: 3-Dehydroquinate <=> 3-Dehydroshikimate. 3-Dehydroquinate <=> 3-Dehydroshikimate + H2O (R03084, EC 4.2.1.10). Catalysed by 3-dehydroquinate dehydratase I: aroD (MRY16398_47490); 3-dehydroquinate dehydratase II: aroQ (MRY16398_31720).
Step 4: 3-Dehydroshikimate <=> Shikimate. Shikimate + NADP+ <=> 3-Dehydroshikimate + NADPH + H+ (R02413, EC 1.1.1.25). Catalysed by shikimate dehydrogenase: aroE (MRY16398_05030).
Step 5: Shikimate <=> Shikimate 3-phosphate. ATP + Shikimate <=> ADP + Shikimate 3-phosphate (R02412, EC 2.7.1.71). Catalysed by shikimate kinase: aroK (MRY16398_04050), aroL (MRY16398_44580).
Step 6: Shikimate 3-phosphate <=> 5-O-(1-Carboxyvinyl)-3-phosphoshikimate. Phosphoenolpyruvate + Shikimate 3-phosphate <=> Orthophosphate + 5-O-(1-Carboxyvinyl)-3-phosphoshikimate (R03460, EC 2.5.1.19). Catalysed by 3-phosphoshikimate 1-carboxyvinyltransferase: aroA (MRY16398_38260).
Step 7: 5-O-(1-Carboxyvinyl)-3-phosphoshikimate <=> Chorismate. 5-O-(1-Carboxyvinyl)-3-phosphoshikimate <=> Chorismate + Orthophosphate (R01714, EC 4.2.3.5). Catalysed by chorismate synthase: aroC (MRY16398_15700).

[Pyridoxal phosphate biosynthesis, erythrose-4P => pyridoxal-P (module M00124, complete in this genome)]
Step 1: D-Erythrose 4-phosphate <=> 4-Phospho-D-erythronate. D-Erythrose 4-phosphate + NAD+ + H2O <=> 4-Phospho-D-erythronate + NADH + H+ (R01825, EC 1.2.1.72). Catalysed by D-erythrose 4-phosphate dehydrogenase: epd (MRY16398_08960).
Step 2: 4-Phospho-D-erythronate <=> 2-Oxo-3-hydroxy-4-phosphobutanoate. 4-Phospho-D-erythronate + NAD+ <=> 2-Oxo-3-hydroxy-4-phosphobutanoate + NADH + H+ (R04210, EC 1.1.1.290). Catalysed by erythronate-4-phosphate dehydrogenase: pdxB (MRY16398_15800).
Step 3: 2-Oxo-3-hydroxy-4-phosphobutanoate <=> O-Phospho-4-hydroxy-L-threonine. O-Phospho-4-hydroxy-L-threonine + 2-Oxoglutarate <=> 2-Oxo-3-hydroxy-4-phosphobutanoate + L-Glutamate (R05085, EC 2.6.1.52). Catalysed by phosphoserine aminotransferase: serC-2 (MRY16398_07690), serC (MRY16398_38270).
Step 4: O-Phospho-4-hydroxy-L-threonine <=> 2-Amino-3-oxo-4-phosphonooxybutyrate. O-Phospho-4-hydroxy-L-threonine + NAD+ <=> 2-Amino-3-oxo-4-phosphonooxybutyrate + NADH + H+ (R05681, EC 1.1.1.262). Catalysed by 4-hydroxythreonine-4-phosphate dehydrogenase: pdxA (MRY16398_47700).
Step 5: 2-Amino-3-oxo-4-phosphonooxybutyrate <=> 3-Amino-2-oxopropyl phosphate. 2-Amino-3-oxo-4-phosphonooxybutyrate <=> 3-Amino-2-oxopropyl phosphate + CO2 (R07406, EC 1.1.1.262). Catalysed by 4-hydroxythreonine-4-phosphate dehydrogenase: pdxA.
Step 6: 3-Amino-2-oxopropyl phosphate <=> Pyridoxine phosphate. 3-Amino-2-oxopropyl phosphate + 1-Deoxy-D-xylulose 5-phosphate <=> Pyridoxine phosphate + Orthophosphate + 2 H2O (R05838, EC 2.6.99.2). Catalysed by pyridoxine 5-phosphate synthase: pdxJ (MRY16398_13330).
Step 7: Pyridoxine phosphate <=> Pyridoxal phosphate. Pyridoxine phosphate + Oxygen <=> Hydrogen peroxide + Pyridoxal phosphate (R00278, EC 1.4.3.5). Catalysed by pyridoxamine 5'-phosphate oxidase: pdxH (MRY16398_23670).

[UDP-MurNAc biosynthesis, Fru-6P => UDP-MurNAc (module M00995, complete in this genome)]
Step 1: D-Fructose 6-phosphate <=> D-Glucosamine 6-phosphate. L-Glutamine + D-Fructose 6-phosphate <=> L-Glutamate + D-Glucosamine 6-phosphate (R00768, EC 2.6.1.16). Catalysed by glutamine---fructose-6-phosphate transaminase (isomerizing): glmS (MRY16398_56380).
Step 2: D-Glucosamine 6-phosphate <=> alpha-D-Glucosamine 1-phosphate. alpha-D-Glucosamine 1-phosphate <=> D-Glucosamine 6-phosphate (R02060, EC 5.4.2.10). Catalysed by phosphoglucosamine mutase: glmM (MRY16398_05970).
Step 3: alpha-D-Glucosamine 1-phosphate <=> N-Acetyl-alpha-D-glucosamine 1-phosphate. Acetyl-CoA + alpha-D-Glucosamine 1-phosphate <=> CoA + N-Acetyl-alpha-D-glucosamine 1-phosphate (R05332, EC 2.3.1.157). Catalysed by bifunctional UDP-N-acetylglucosamine pyrophosphorylase / glucosamine-1-phosphate N-acetyltransferase: glmU (MRY16398_56370).
